One subsystem of 1359155.3 (emmamglass/PATHGENN), a genome-scale metabolic model of Anaplasma phagocytophilum str. ApWI1: 3 reactions and 1 gene.
The model file names no subsystems; reactions are grouped by the subsystem or pathway that their identifiers have in BiGG, VMH, KEGG or MetaCyc, so a group may be only a fragment of its pathway.

1. (-)-Limonene,NADPH:oxygen oxidoreductase (6-hydroxylating), EC 1.14.13.48
   Limonene + NADPH + O2 + H+ → (-)-trans-Carveol + H2O + NADP  (cytosol)
   Genes: ag:AAC25032

2. Carveol Dehydrogenase, EC 1.1.1.243
   NADP + (-)-trans-Carveol ⇌ Carvol + NADPH + H+  (cytosol)
   Genes: ag:AAC25032

3. (-)-Limonene,NADPH:oxygen oxidoreductase (7-hydroxylating), EC 1.14.13.49
   NADPH + O2 + H+ + Limonene → Perillyl alcohol + H2O + NADP  (cytosol)
   Genes: ag:AAC25032

Subsystem: Monoterpenoid biosynthesis